Butanoate metabolism in Staphylococcus aureus subsp aureus WW2703 97
Subsystem of AGORA2 Staphylococcus aureus subsp aureus WW2703 97, a genome-scale metabolic model of Staphylococcus aureus subsp aureus WW2703 97, version 2.01. It holds 4 reactions and 5 genes.

1. acetolactate decarboxylase, EC 4.1.1.5
   (S)-2-Acetolactate + H+ -> (R)-Acetoin + CO2  (cytosol)
   Genes: SAYG_RS18465 or SAYG_RS16605

2. acetoin dehydrogenase complex, EC 2.3.1.190
   (R)-Acetoin + CoA + NAD+ <-> Acetaldehyde + Acetyl-CoA + H+ + NADH  (cytosol)

3. R R butanediol dehydrogenase, EC 1.1.1.4
   R R 2 3 Butanediol + NAD+ <-> (R)-Acetoin + H+ + NADH  (cytosol)
   Genes: SAYG_RS19465

4. acyl-CoA dehydrogenase (butanoyl-CoA), EC 1.3.8.1
   crotonoyl-CoA(4-) + H+ + NADH <-> Butanoyl-CoA + NAD+  (cytosol)
   Genes: SAYG_RS16970 or SAYG_RS06870

Genes: SAYG_RS18465, SAYG_RS16605, SAYG_RS16970, SAYG_RS06870, SAYG_RS19465